# Lysine biosynthesis - Pantoea sp. PSNIH1
KEGG pathway pant00300
Organism: Pantoea sp. PSNIH1 (Prokaryotes > Bacteria > Enterobacteria > Pantoea)
Projected from a reference pathway through KEGG orthologs, so not all of it need apply to this organism.
Class: Metabolism > Amino acid metabolism

Lysine biosynthesis, succinyl-DAP pathway, aspartate => lysine (module M00016, complete in this genome)
Step 1: L-Aspartate => 4-Phospho-L-aspartate. ATP + L-Aspartate <=> ADP + 4-Phospho-L-aspartate (R00480, EC 2.7.2.4). Catalysed by aspartate kinase: PSNIH1_06815; bifunctional aspartokinase / homoserine dehydrogenase 1: thrA (PSNIH1_08125); bifunctional aspartokinase / homoserine dehydrogenase 2: metL (PSNIH1_05205).
Step 2: 4-Phospho-L-aspartate => L-Aspartate 4-semialdehyde. L-Aspartate 4-semialdehyde + Orthophosphate + NADP+ <=> 4-Phospho-L-aspartate + NADPH + H+ (R02291, EC 1.2.1.11). Catalysed by aspartate-semialdehyde dehydrogenase: PSNIH1_06830.
Step 3: L-Aspartate 4-semialdehyde => (2S,4S)-4-Hydroxy-2,3,4,5-tetrahydrodipicolinate. L-Aspartate 4-semialdehyde + Pyruvate <=> (2S,4S)-4-Hydroxy-2,3,4,5-tetrahydrodipicolinate + H2O (R10147, EC 4.3.3.7). Catalysed by 4-hydroxy-tetrahydrodipicolinate synthase: PSNIH1_01175.
Step 4: (2S,4S)-4-Hydroxy-2,3,4,5-tetrahydrodipicolinate => 2,3,4,5-Tetrahydrodipicolinate. 2,3,4,5-Tetrahydrodipicolinate + NAD+ + H2O <=> (2S,4S)-4-Hydroxy-2,3,4,5-tetrahydrodipicolinate + NADH + H+ (R04198, EC 1.17.1.8). Catalysed by 4-hydroxy-tetrahydrodipicolinate reductase: PSNIH1_08205. Alternatively: 2,3,4,5-Tetrahydrodipicolinate + NADP+ + H2O <=> (2S,4S)-4-Hydroxy-2,3,4,5-tetrahydrodipicolinate + NADPH + H+ (R04199, EC 1.17.1.8). Catalysed by 4-hydroxy-tetrahydrodipicolinate reductase: PSNIH1_08205.
Step 5: 2,3,4,5-Tetrahydrodipicolinate => N-Succinyl-2-L-amino-6-oxoheptanedioate. Succinyl-CoA + 2,3,4,5-Tetrahydrodipicolinate + H2O <=> CoA + N-Succinyl-2-L-amino-6-oxoheptanedioate (R04365, EC 2.3.1.117). Catalysed by 2,3,4,5-tetrahydropyridine-2,6-dicarboxylate N-succinyltransferase: dapD (PSNIH1_08685).
Step 6: N-Succinyl-2-L-amino-6-oxoheptanedioate <=> N-Succinyl-LL-2,6-diaminoheptanedioate. N-Succinyl-LL-2,6-diaminoheptanedioate + 2-Oxoglutarate <=> N-Succinyl-2-L-amino-6-oxoheptanedioate + L-Glutamate (R04475, EC 2.6.1.17). Catalysed by acetylornithine/N-succinyldiaminopimelate aminotransferase: argD (PSNIH1_04575).
Step 7: N-Succinyl-LL-2,6-diaminoheptanedioate => LL-2,6-Diaminoheptanedioate. N-Succinyl-LL-2,6-diaminoheptanedioate + H2O <=> Succinate + LL-2,6-Diaminoheptanedioate (R02734, EC 3.5.1.18). Catalysed by succinyl-diaminopimelate desuccinylase: PSNIH1_01140.
Step 8: LL-2,6-Diaminoheptanedioate <=> meso-2,6-Diaminoheptanedioate (R02735, EC 5.1.1.7). Catalysed by diaminopimelate epimerase: dapF (PSNIH1_06380).
Step 9: meso-2,6-Diaminoheptanedioate => L-Lysine. meso-2,6-Diaminoheptanedioate <=> L-Lysine + CO2 (R00451, EC 4.1.1.20). Catalysed by diaminopimelate decarboxylase: PSNIH1_02335.

Further reactions
meso-2,6-Diaminoheptanedioate => UDP-N-acetylmuramoyl-L-alanyl-gamma-D-glutamyl-meso-2,6-diaminopimelate. ATP + UDP-N-acetylmuramoyl-L-alanyl-D-glutamate + meso-2,6-Diaminoheptanedioate <=> ADP + Orthophosphate + UDP-N-acetylmuramoyl-L-alanyl-gamma-D-glutamyl-meso-2,6-diaminopimelate (R02788, EC 6.3.2.13). Catalysed by UDP-N-acetylmuramoyl-L-alanyl-D-glutamate--2,6-diaminopimelate ligase: murE (PSNIH1_08370).
UDP-N-acetylmuramoyl-L-alanyl-gamma-D-glutamyl-meso-2,6-diaminopimelate => UDP-N-acetylmuramoyl-L-alanyl-D-glutamyl-6-carboxy-L-lysyl-D-alanyl-D-alanine. ATP + UDP-N-acetylmuramoyl-L-alanyl-gamma-D-glutamyl-meso-2,6-diaminopimelate + D-Alanyl-D-alanine <=> ADP + Orthophosphate + UDP-N-acetylmuramoyl-L-alanyl-D-glutamyl-6-carboxy-L-lysyl-D-alanyl-D-alanine (R04617, EC 6.3.2.10). Catalysed by UDP-N-acetylmuramoyl-tripeptide--D-alanyl-D-alanine ligase: murF (PSNIH1_08375).
L-Homoserine <=> L-Aspartate 4-semialdehyde. L-Homoserine + NAD+ <=> L-Aspartate 4-semialdehyde + NADH + H+ (R01773, EC 1.1.1.3). Catalysed by bifunctional aspartokinase / homoserine dehydrogenase 1: thrA; bifunctional aspartokinase / homoserine dehydrogenase 2: metL.
L-Homoserine <=> L-Aspartate 4-semialdehyde. L-Homoserine + NADP+ <=> L-Aspartate 4-semialdehyde + NADPH + H+ (R01775, EC 1.1.1.3). Catalysed by bifunctional aspartokinase / homoserine dehydrogenase 1: thrA; bifunctional aspartokinase / homoserine dehydrogenase 2: metL.

Modules complete in this genome
Lysine biosynthesis, succinyl-DAP pathway, aspartate => lysine (M00016)
